Cardiolipin Biosynthesis CL(12:0/i-13:0/i-20:0/22:0) (SMP0267888)

Organism: Mus musculus
Category: Metabolite Pathway / Metabolic

Summary:
Cardiolipin (CL) is an important component of the inner mitochondrial membrane where it constitutes about 20% of the total lipid composition. It is essential for the optimal function of numerous enzymes that are involved in mitochondrial energy metabolism (Wikipedia). Cardiolipin biosynthesis occurs mainly in the mitochondria, but there also exists an alternative synthesis route for CDP-diacylglycerol that takes place in the endoplasmic reticulum. This second route may supplement this pathway. All membrane-localized enzymes are coloured dark green in the image. First, dihydroxyacetone phosphate (or glycerone phosphate) from glycolysis is used by the cytosolic enzyme glycerol-3-phosphate dehydrogenase [NAD(+)] to synthesize sn-glycerol 3-phosphate. Second, the mitochondrial outer membrane enzyme glycerol-3-phosphate acyltransferase esterifies an acyl-group to the sn-1 position of sn-glycerol 3-phosphate to form 1-acyl-sn-glycerol 3-phosphate (lysophosphatidic acid or LPA). Third, the enzyme 1-acyl-sn-glycerol-3-phosphate acyltransferase converts LPA into phosphatidic acid (PA or 1,2-diacyl-sn-glycerol 3-phosphate) by esterifying an acyl-group to the sn-2 position of the glycerol backbone. PA is then transferred to the inner mitochondrial membrane to continue cardiolipin synthesis. Fourth, magnesium-dependent phosphatidate cytidylyltransferase catalyzes the conversion of PA into CDP-diacylglycerol. Fifth, CDP-diacylglycerol--glycerol-3-phosphate 3-phosphatidyltransferase synthesizes phosphatidylglycerophosphate (PGP). Sixth, phosphatidylglycerophosphatase and protein-tyrosine phosphatase dephosphorylates PGP to form phosphatidylglycerol (PG). Last, cardiolipin synthase catalyzes the synthesis of cardiolipin by transferring a phosphatidyl group from a second CDP-diacylglycerol to PG. It requires a divalent metal cation cofactor.

References:
PMID 3027100, PMID 3755721, PMID 3015943, PMID 1721057, PMID 16682971, PMID 16141072